Citrate cycle (TCA cycle) in Dialister invisus DSM 15470
Subsystem of 592028.3 (emmamglass/ProbioticsAndWomensHealth), a genome-scale metabolic model of Dialister invisus DSM 15470. It holds 3 reactions and 6 genes.
The model file names no subsystems; reactions are grouped by the subsystem or pathway that their identifiers have in BiGG, VMH, KEGG or MetaCyc, so a group may be only a fragment of its pathway.
Gene identifiers with a prefix, such as dho:Dia5BBH33_04250, appear to be sequence matches in KEGG and can belong to other species.

- Pyruvate + ATP + H2CO3 => Oxaloacetate + ADP + Phosphate + H+ in the cytosol. Pyruvic Carboxylase (EC 6.4.1.1), encoded by dho:Dia5BBH33_04250 or sgp:SpiGrapes_1394.
- L-Malate <=> Fumarate + H2O in the cytosol. Fumarate Hydratase (EC 4.2.1.2), encoded by ccv:CCV52592_0433 or dho:Dia5BBH33_06430.
- Succinate + Q <=> QH2 + Fumarate in the cytosol. Complex_II (EC 1.3.5.1), encoded by ckl:CKL_0774 or rgn:RGna_11360.

Genes: dho:Dia5BBH33_04250, sgp:SpiGrapes_1394, ccv:CCV52592_0433, dho:Dia5BBH33_06430, ckl:CKL_0774, rgn:RGna_11360